One subsystem of HOT1A3_3OrMore_gapfill_model_SEED_model (wosnat/HOT1A3-model), a genome-scale metabolic model of an organism or community that the file does not name: 20 reactions and 21 genes.
The model file names no subsystems; reactions are grouped by the subsystem or pathway that their identifiers have in BiGG, VMH, KEGG or MetaCyc, so a group may be only a fragment of its pathway.

1. p-cumic alcohol:NAD+ oxidoreductase, EC 1.2.1.8
   H2O + NAD + Betaine aldehyde → NADH + 2 H+ + BET  (cytosol_0)
   Genes: ACZ81_RS14055

2. ATP:L-aspartate 4-phosphotransferase, EC 2.7.2.4
   ATP + L-Aspartate ⇌ ADP + 4-Phospho-L-aspartate  (cytosol_0)
   Genes: ACZ81_RS15065 or ACZ81_RS03465

3. L-Aspartate-4-semialdehyde:NADP+ oxidoreductase (phosphorylating), EC 1.2.1.11
   NADPH + H+ + 4-Phospho-L-aspartate → NADP + Phosphate + L-Aspartate4-semialdehyde  (cytosol_0)
   Genes: ACZ81_RS12305 or ACZ81_RS06525

4. L-Homoserine:NAD+ oxidoreductase, EC 1.1.1.3
   NAD + L-Homoserine ⇌ NADH + H+ + L-Aspartate4-semialdehyde  (cytosol_0)
   Genes: ACZ81_RS15065

5. L-Homoserine:NADP+ oxidoreductase, EC 1.1.1.3
   NADP + L-Homoserine ⇌ NADPH + H+ + L-Aspartate4-semialdehyde  (cytosol_0)
   Genes: ACZ81_RS15065

6. p-Cumic alcohol:NADP+ oxidoreductase, EC 1.2.1.8
   H2O + NADP + Betaine aldehyde → NADPH + 2 H+ + BET  (cytosol_0)
   Genes: ACZ81_RS14055

7. ATP:L-homoserine O-phosphotransferase, EC 2.7.1.39
   ATP + L-Homoserine → ADP + H+ + O-Phospho-L-homoserine  (cytosol_0)
   Genes: ACZ81_RS15060

8. O phospho L homoserine phosphate lyase adding waterL threonine forming, EC 4.2.3.1, 4.2.99.2
   H2O + O-Phospho-L-homoserine → Phosphate + L-Threonine  (cytosol_0)
   Genes: ACZ81_RS15055

9. L threonine ammonia lyase 2 oxobutanoate forming, EC 4.3.1.19
   L-Threonine → NH3 + 2-Oxobutyrate  (cytosol_0)
   Genes: ACZ81_RS19595

10. L-Threonine:NAD+ oxidoreductase, EC 1.1.1.103
   NAD + L-Threonine ⇌ NADH + H+ + L-2-Amino-acetoacetate  (cytosol_0)
   Genes: ACZ81_RS00315

11. O phospho L serine phosphohydrolase, EC 3.1.3.3
   H2O + phosphoserine → Phosphate + L-Serine  (cytosol_0)
   Genes: ACZ81_RS13080

12. L-serine ammonia-lyase, EC 4.2.1.13, 4.3.1.17, 4.3.1.19
   L-Serine → NH3 + Pyruvate  (cytosol_0)
   Genes: ACZ81_RS19595 or ACZ81_RS10115

13. 5,10-Methylenetetrahydrofolate:glycine hydroxymethyltransferase, EC 2.1.2.1
   H2O + Glycine + 5-10-Methylenetetrahydrofolate ⇌ L-Serine + Tetrahydrofolate  (cytosol_0)
   Genes: ACZ81_RS02475 or ACZ81_RS13050

14. L serine hydro lyase adding 1 C indol 3 ylglycerol 3 phosphate L tryptophan and glyceraldehyde 3 phosphate forming, EC 4.2.1.20
   L-Serine + Indoleglycerol phosphate → H2O + L-Tryptophan + Glyceraldehyde3-phosphate  (cytosol_0)
   Genes: ACZ81_RS06890 or ACZ81_RS06895

15. S aminomethyldihydrolipoylprotein 6S tetrahydrofolate aminomethyltransferase ammonia forming, EC 2.1.2.10
   Tetrahydrofolate + S-Aminomethyldihydrolipoylprotein → NH3 + 5-10-Methylenetetrahydrofolate + Dihydrolipolprotein  (cytosol_0)
   Genes: ACZ81_RS14470

16. dihydrolipoylprotein:NAD+ oxidoreductase, EC 1.8.1.4
   NAD + Dihydrolipolprotein ⇌ NADH + H+ + Lipoylprotein  (cytosol_0)
   Genes: ACZ81_RS14645

17. glycine lipoylprotein oxidoreductase decarboxylating and acceptor aminomethylating, EC 1.4.4.2
   Glycine + H+ + Lipoylprotein → CO2 + S-Aminomethyldihydrolipoylprotein  (cytosol_0)
   Genes: ACZ81_RS14460

18. 3-Phospho-D-glycerate:NAD+ 2-oxidoreductase, EC 1.1.1.95
   NAD + 3-Phosphoglycerate ⇌ NADH + H+ + 3-Phosphonooxypyruvate  (cytosol_0)
   Genes: ACZ81_RS14595

19. 3-Phosphoserine:2-oxoglutarate aminotransferase, EC 2.6.1.52
   2-Oxoglutarate + phosphoserine ⇌ L-Glutamate + 3-Phosphonooxypyruvate  (cytosol_0)
   Genes: ACZ81_RS10685

20. Acetyl CoA glycine C acetyltransferase, EC 2.3.1.29
   Acetyl-CoA + Glycine → CoA + L-2-Amino-acetoacetate  (cytosol_0)
   Genes: ACZ81_RS00310

Subsystem: Glycine, serine and threonine metabolism